One subsystem of Path2Models BMID000000140832, a genome-scale metabolic model of Dinoroseobacter shibae (strain DFL 12): 2 reactions and 3 genes.
The model assigns no subsystems; reactions are grouped by the KEGG pathway of their KEGG reaction, so a group may be only a fragment of its pathway. Arrows are two-way because the pipeline did not curate directions.

1. retinol:NAD+ oxidoreductase, EC 1.1.1.1, 1.1.1.105
   H(+) + NADH(2-) + retinal <=> all-trans-retinol + NAD(+)  (intracellular)
   Genes: Dshi_0103 or Dshi_0931 or Dshi_1078

2. retinol: NADP+ oxidoreductase, EC 1.1.1.-, 1.1.1.105, 1.1.1.300
   H(+) + retinal + NADPH <=> all-trans-retinol + NADP(+)  (intracellular)
   Genes: Dshi_0103 or Dshi_0931 or Dshi_1078

Genes: Dshi_0103, Dshi_0931, Dshi_1078

Subsystem: Retinol metabolism